Glutathione metabolism in Clostridium botulinum A str. ATCC 3502
Subsystem of Path2Models BMID000000141940, a genome-scale metabolic model of Clostridium botulinum A str. ATCC 3502. It holds 6 reactions and 4 genes.
The model assigns no subsystems; reactions are grouped by the KEGG pathway of their KEGG reaction, so a group may be only a fragment of its pathway. Arrows are two-way because the pipeline did not curate directions.

1. L-cysteinylglycine dipeptidase (MNXR718_i), EC 3.4.11.1, 3.4.11.2, 3.4.11.23, 3.4.13.-, 3.4.13.18, 3.4.13.3
   H2O + L-cysteinylglycine <=> glycine + L-cysteine zwitterion  (intracellular)
   Genes: CBO_RS06915 or CBO_RS10920 or CBO_RS14070

2. R04951 (MNXR15854_i), EC 3.4.11.1, 3.4.11.2, 3.4.11.23, 3.4.13.-
   H2O + R-S-Cysteinylglycine <=> S-alkyl-L-cysteine + glycine  (intracellular)
   Genes: CBO_RS06915 or CBO_RS10920 or CBO_RS14070

3. Isocitrate:NADP+ oxidoreductase (decarboxylating) (MNXR31729_i), EC 1.1.1.42
   CO(2) + 2-oxoglutarate + NADPH <=> NADP(+) + isocitrate(3-)  (intracellular)
   Genes: CBO_RS02290

4. D-glucose-6-phosphate:NADP+ 1-oxidoreductase (MNXR2456_i), EC 1.1.1.49
   H(+) + 6-O-phosphono-D-glucono-1,5-lactone + NADPH <=> NADP(+) + beta-D-glucose 6-phosphate(2-)  (intracellular)

5. 6-phospho-D-gluconate:NADP+ 2-oxidoreductase (decarboxylating) (MNXR2793_i), EC 1.1.1.-, 1.1.1.44
   CO(2) + D-ribulose 5-phosphate(2-) + NADPH <=> 6-phosphonatooxy-D-gluconate + NADP(+)  (intracellular)

6. S-adenosylmethioninamine:putrescine 3-aminopropyltransferase (MNXR4892_i), EC 2.5.1.16
   H(+) + spermidine(3+) + 5'-S-methyl-5'-thioadenosine <=> putrescine + S-adenosylmethioninaminium  (intracellular)